Fatty acid biosynthesis in Escherichia coli KTE156
Subsystem of AGORA2 Escherichia coli KTE156, a genome-scale metabolic model of Escherichia coli KTE156, version 2.01. It holds 3 reactions and 2 genes.

reaction | equation | compartment | EC | gene rule | PMID
HOPC4OR: 3-Hydroxy-OPC4-CoA :NAD+ Oxidoreductase | 3-Hydroxy-OPC4-CoA + Nicotinamide adenine dinucleotide <-> 3-Oxo-OPC4-CoA + proton + Nicotinamide adenine dinucleotide - reduced | cytosol | - | A31A_RS08005 or A31A_RS00615 | -
HOPC6OR: 3-Hydroxy-OPC6-CoA:NAD+ Oxidoreductase | 3-Hydroxy-OPC6-CoA + Nicotinamide adenine dinucleotide <-> 3-Oxo-OPC6-CoA + proton + Nicotinamide adenine dinucleotide - reduced | cytosol | - | A31A_RS00615 or A31A_RS08005 | -
HOPC8OR: 3-Hydroxy-OPC8-CoA:NAD+ Oxidoreductase | 3-Hydroxy-OPC8-CoA + Nicotinamide adenine dinucleotide <-> 3-Oxo-OPC8-CoA + proton + Nicotinamide adenine dinucleotide - reduced | cytosol | - | A31A_RS00615 or A31A_RS08005 | -